Pathway: Biotin metabolism - Wolbachia endosymbiont of Drosophila ananassae
KEGG pathway wea00780
Organism: Wolbachia endosymbiont of Drosophila ananassae (Prokaryotes > Bacteria > Alphaproteobacteria > Wolbachia)
The steps and any description are KEGG's general ones. This genome's genes are matched to them by orthology.
Class: Metabolism > Metabolism of cofactors and vitamins

## Pimeloyl-ACP biosynthesis, BioC-BioH pathway, malonyl-ACP => pimeloyl-ACP (module M00572, partly present)
(1) Malonyl-[acyl-carrier protein] => Malonyl-[acp] methyl ester. Reaction R09543. No gene is listed for this step.
(2) Malonyl-[acp] methyl ester => 3-Ketoglutaryl-[acp] methyl ester. Malonyl-[acp] methyl ester + Malonyl-[acyl-carrier protein] <=> 3-Ketoglutaryl-[acp] methyl ester + CO2 + Acyl-carrier protein (R10115, EC 2.3.1.179). Catalysed by 3-oxoacyl-[acyl-carrier-protein] synthase II: fabF (EA652_1159).
(3) 3-Ketoglutaryl-[acp] methyl ester => 3-Hydroxyglutaryl-[acp] methyl ester. 3-Ketoglutaryl-[acp] methyl ester + NADPH + H+ <=> 3-Hydroxyglutaryl-[acp] methyl ester + NADP+ (R10116, EC 1.1.1.100). Catalysed by 3-oxoacyl-[acyl-carrier protein] reductase: fabG (EA652_0498).
(4) 3-Hydroxyglutaryl-[acp] methyl ester => Enoylglutaryl-[acp] methyl ester. 3-Hydroxyglutaryl-[acp] methyl ester <=> Enoylglutaryl-[acp] methyl ester + H2O (R10117, EC 4.2.1.59). Catalysed by 3-hydroxyacyl-[acyl-carrier-protein] dehydratase: fabZ (EA652_1110).
(5) Enoylglutaryl-[acp] methyl ester => Glutaryl-[acp] methyl ester. Enoylglutaryl-[acp] methyl ester + NADPH + H+ <=> Glutaryl-[acp] methyl ester + NADP+ (R10118, EC 1.3.1.10). Catalysed by enoyl-[acyl-carrier protein] reductase I: fabI (EA652_0159).
(6) Glutaryl-[acp] methyl ester => 3-Ketopimeloyl-[acp] methyl ester. Glutaryl-[acp] methyl ester + Malonyl-[acyl-carrier protein] <=> 3-Ketopimeloyl-[acp] methyl ester + CO2 + Acyl-carrier protein (R10119, EC 2.3.1.179). Catalysed by 3-oxoacyl-[acyl-carrier-protein] synthase II: fabF.
(7) 3-Ketopimeloyl-[acp] methyl ester => 3-Hydroxypimeloyl-[acp] methyl ester. 3-Ketopimeloyl-[acp] methyl ester + NADPH + H+ <=> 3-Hydroxypimeloyl-[acp] methyl ester + NADP+ (R10120, EC 1.1.1.100). Catalysed by 3-oxoacyl-[acyl-carrier protein] reductase: fabG.
(8) 3-Hydroxypimeloyl-[acp] methyl ester => Enoylpimeloyl-[acp] methyl ester. 3-Hydroxypimeloyl-[acp] methyl ester <=> Enoylpimeloyl-[acp] methyl ester + H2O (R10121, EC 4.2.1.59). Catalysed by 3-hydroxyacyl-[acyl-carrier-protein] dehydratase: fabZ.
(9) Enoylpimeloyl-[acp] methyl ester => Pimeloyl-[acyl-carrier protein] methyl ester. Enoylpimeloyl-[acp] methyl ester + NADPH + H+ <=> Pimeloyl-[acyl-carrier protein] methyl ester + NADP+ (R10122, EC 1.3.1.10). Catalysed by enoyl-[acyl-carrier protein] reductase I: fabI.
(10) Pimeloyl-[acyl-carrier protein] methyl ester => Pimeloyl-[acyl-carrier protein]. Reaction R09725. No gene is listed for this step.

## Further reactions
* Biotin => Biotinyl-5'-AMP. ATP + Biotin <=> Diphosphate + Biotinyl-5'-AMP (R01074, EC 6.3.4.15). Catalysed by BirA family transcriptional regulator, biotin operon repressor / biotin---[acetyl-CoA-carboxylase] ligase: EA652_0914.
* Biotinyl-5'-AMP => Holo-[carboxylase]. Biotinyl-5'-AMP + Apo-[carboxylase] <=> AMP + Holo-[carboxylase] (R05145, EC 6.3.4.15). Catalysed by BirA family transcriptional regulator, biotin operon repressor / biotin---[acetyl-CoA-carboxylase] ligase: EA652_0914.
